MetaCyc:sucrose degradation II (sucrose synthase) in an organism or community that the file does not name
Subsystem of Model Exported from COBRA Toolbox (emilpaulitz/PCM), a genome-scale metabolic model of an organism or community that the file does not name. It holds 8 reactions and 3 genes.

1. Phosphoglucomutase, EC 5.4.2.2
   beta-D-glucose 6-phosphate + 0.0395889 prot_G01290 → Glucose 1-phosphate  (chloroplast)
   Genes: ATTaz_0_5G50540

2. Phosphoglucomutase (reversible), EC 5.4.2.2
   Glucose 1-phosphate + 0.116714 prot_G01290 → beta-D-glucose 6-phosphate  (chloroplast)
   Genes: ATTaz_0_5G50540

3. alpha-D-glucose 1,6-phosphomutase, EC 5.4.2.2
   2 H+, proton + Glucose 1-phosphate + 0.116714 prot_G01290 → D-Glucose 6-phosphate  (chloroplast)
   Genes: ATTaz_0_5G50540

4. alpha-D-glucose 1,6-phosphomutase (reversible), EC 5.4.2.2
   D-Glucose 6-phosphate + 0.0395889 prot_G01290 → 2 H+, proton + Glucose 1-phosphate  (chloroplast)
   Genes: ATTaz_0_5G50540

5. UDPG pyrophosphorylase, EC 2.7.7.9
   Uridine triphosphate + H+, proton + Glucose 1-phosphate + 0.0365044 prot_G00911 → Diphosphate, Pyrophosphate + UDP-Glucose  (chloroplast)
   Genes: ATTaz_0_3G51470

6. UDPG pyrophosphorylase (reversible), EC 2.7.7.9
   Diphosphate, Pyrophosphate + UDP-Glucose + 0.0365044 prot_G00911 → Uridine triphosphate + H+, proton + Glucose 1-phosphate  (chloroplast)
   Genes: ATTaz_0_3G51470

7. alpha-D-Glucose 6-phosphate ketol-isomerase, EC 5.3.1.9
   alpha-D-Glucose 6-phosphate + 0.00466817 prot_G01090 → D-Fructose 6-phosphate  (chloroplast)
   Genes: ATTaz_0_4G31700

8. alpha-D-Glucose 6-phosphate ketol-isomerase (reversible), EC 5.3.1.9
   D-Fructose 6-phosphate + 0.0239154 prot_G01090 → alpha-D-Glucose 6-phosphate  (chloroplast)
   Genes: ATTaz_0_4G31700

Genes: ATTaz_0_5G50540, ATTaz_0_4G31700, ATTaz_0_3G51470